One subsystem of ecoli (jotech/gapseq), a genome-scale metabolic model of an organism or community that the file does not name: 3 reactions and 4 genes.

- NAD + D-Lactate <-> H+ + Pyruvate + NADH in the cytosol. (R)-Lactate:NAD+ oxidoreductase (EC 1.1.1.28), encoded by NP_415898.1.
- 2-Oxoglutarate + L-Alanine <-> Pyruvate + L-Glutamate in the cytosol. L-Alanine:2-oxoglutarate aminotransferase (EC 2.6.1.2), encoded by NP_416793.1 or NP_416880.1.
- H2O + NAD + L-Glutamate <-> H+ + NH3 + NADH + 2-Oxoglutarate in the cytosol. L-Glutamate:NAD+ oxidoreductase (deaminating) (EC 1.4.1.3), encoded by NP_416275.1.

Genes: NP_416275.1, NP_416793.1, NP_416880.1, NP_415898.1

Subsystem: L-alanine degradation II (to D-lactate)